One subsystem of CD196_heme (qBioTurin/EpiCell_CDifficile), a genome-scale metabolic model of Clostridioides difficile CD196: 13 reactions and 11 genes.
The model file names no subsystems; reactions are grouped by the subsystem or pathway that their identifiers have in BiGG, VMH, KEGG or MetaCyc, so a group may be only a fragment of its pathway.

- 3 proton [cytosol] + Formate [cytosol] + Ubiquinone-8 [cytosol] → 2 proton [extracellular space] + carbon dioxide [cytosol] + Ubiquinol-8 [cytosol]. formate dehydrogenase (quinone-8: 2 protons) (EC 1.2.2.1), encoded by 645462.11.peg.3333 or 645462.11.peg.3334 or 645462.11.peg.3335.
- Fumarate + Ubiquinol-8 → Succinate + Ubiquinone-8 in the cytosol. fumarate reductase, no gene assigned.
- Ubiquinone-8 + (R)-lactate → pyruvate + Ubiquinol-8 in the cytosol. D-lactate dehydrogenase, encoded by 645462.11.peg.394.
- Ubiquinone-8 + (S)-lactate → pyruvate + Ubiquinol-8 in the cytosol. L-Lactate dehydrogenase (ubiquinone) (EC 1.1.2.3), encoded by 645462.11.peg.2155.
- proton + Nicotinamide adenine dinucleotide - reduced + Ubiquinone-8 → Nicotinamide adenine dinucleotide + Ubiquinol-8 in the cytosol. NADH dehydrogenase (ubiquinone-8 ), encoded by 645462.11.peg.1826 or 645462.11.peg.2533.
- 5 proton + 3 Nicotinamide adenine dinucleotide - reduced + Nitrite → 3 Nicotinamide adenine dinucleotide + 2 Water + Ammonium in the cytosol. nitrite Reductase (NADH) (EC 1.7.1.15, 1.7.1.4), encoded by 645462.11.peg.193 or 645462.11.peg.194.
- Menaquinol 8 + Dimethyl sulfoxide → Water + Menaquinone 8 + Dimethyl sulfide in the cytosol. Dimethyl sulfoxide reductase (Menaquinol 8), encoded by 645462.11.peg.2170 and 645462.11.peg.2171.
- Menaquinone 8 + (S)-lactate → pyruvate + Menaquinol 8 in the cytosol. L-Lactate dehydrogenase (menaquinone) (EC 1.1.2.3), encoded by 645462.11.peg.2155.
- proton + Menaquinol 8 + Trimethylamine N-oxide → Water + Menaquinone 8 + trimethylamine in the cytosol. Trimethylamine N-oxide reductase (menaquinol 8), encoded by 645462.11.peg.2170 and 645462.11.peg.2171.
- proton + Nicotinamide adenine dinucleotide - reduced + Menaquinone 8 → Nicotinamide adenine dinucleotide + Menaquinol 8 in the cytosol. NADH dehydrogenase (menaquinone-8 & 0 protons), encoded by 645462.11.peg.1826 or 645462.11.peg.2533.
- 2-Demethylmenaquinol 8 + Dimethyl sulfoxide → Water + 2-Demethylmenaquinone 8 + Dimethyl sulfide in the cytosol. Dimethyl sulfoxide reductase (Demethylmenaquinol 8), encoded by 645462.11.peg.2170 and 645462.11.peg.2171.
- proton + Nicotinamide adenine dinucleotide - reduced + 2-Demethylmenaquinone 8 → Nicotinamide adenine dinucleotide + 2-Demethylmenaquinol 8 in the cytosol. NADH dehydrogenase (demethylmenaquinone-8 & 0 protons), encoded by 645462.11.peg.1826 or 645462.11.peg.2533.
- proton + 2-Demethylmenaquinol 8 + Trimethylamine N-oxide → Water + 2-Demethylmenaquinone 8 + trimethylamine in the cytosol. Trimethylamine N-oxide reductase (demethylmenaquinol 8), encoded by 645462.11.peg.2170 and 645462.11.peg.2171.

Genes: 645462.11.peg.2170, 645462.11.peg.2171, 645462.11.peg.3333, 645462.11.peg.3334, 645462.11.peg.3335, 645462.11.peg.394, 645462.11.peg.2155, 645462.11.peg.1826, 645462.11.peg.2533, 645462.11.peg.193, 645462.11.peg.194

Subsystem: Oxidative Phosphorylation